Riboflavin metabolism in Roseateles depolymerans
Subsystem of KBase model GCF_001483865.1, a genome-scale metabolic model of Roseateles depolymerans. It holds 9 reactions and 7 genes.
The model file names no subsystems; reactions are grouped by the subsystem or pathway that their identifiers have in BiGG, VMH, KEGG or MetaCyc, so a group may be only a fragment of its pathway.

reaction | equation | compartment | EC | gene rule | PMID
D-ribulose 5-phosphate formate-lyase (L-3,4-dihydroxybutan-2-one 4-phosphate-forming) | D-Ribulose5-phosphate -> Formate + H+ + 3-4-dihydroxy-2-butanone4-phosphate | cytosol | 4.1.99.12 | RD2015_RS11790 and RD2015_RS23615 | -
5-amino-6-(D-ribitylamino)uracil butanedionetransferase | 4--1-D-Ribitylamino-5-aminouracil + 3-4-dihydroxy-2-butanone4-phosphate <-> 2 H2O + Phosphate + H+ + 6-7-Dimethyl-8--1-D-ribityllumazine | cytosol | 2.5.1.78 | RD2015_RS11785 and RD2015_RS16550 | -
6,7-Dimethyl-8-(1-D-ribityl)lumazine:6,7-dimethyl-8-(1-D-ribityl)lumazine 2,3-butanediyltransferase | H+ + 2 6-7-Dimethyl-8--1-D-ribityllumazine -> Riboflavin + 4--1-D-Ribitylamino-5-aminouracil | cytosol | 2.5.1.9 | RD2015_RS14655 | -
ATP:riboflavin 5'-phosphotransferase | ATP + Riboflavin <-> ADP + FMN + H+ | cytosol | 2.7.1.26 | RD2015_RS17895 | -
ATP:FMN adenylyltransferase | ATP + FMN -> PPi + FAD | cytosol | 2.7.7.2 | RD2015_RS17895 | -
GTP 7,8-8,9-dihydrolase (diphosphate-forming) | 3 H2O + GTP -> PPi + Formate + 3 H+ + 2,5-Diamino-6-(5'-phosphoribosylamino)-4-pyrimidineone | cytosol | 3.5.4.25 | RD2015_RS11790 and RD2015_RS23615 | -
2,5-Diamino-6-hydroxy-4-(5-phosphoribosylamino)-pyrimidine 2-aminohydrolase | H2O + H+ + 2,5-Diamino-6-(5'-phosphoribosylamino)-4-pyrimidineone -> NH3 + 5-Amino-6--5-phosphoribosylaminouracil | cytosol | 3.5.4.26 | RD2015_RS11795 | -
5-amino-6-(5-phosphoribitylamino)uracil:NADP+ 1'-oxidoreductase | NADP + 5-Amino-6--5-phosphoribitylaminouracil <-> NADPH + H+ + 5-Amino-6--5-phosphoribosylaminouracil | cytosol | 1.1.1.193 | RD2015_RS11795 | -
pyrimidine phosphatase | H2O + 5-Amino-6--5-phosphoribitylaminouracil -> Phosphate + 4--1-D-Ribitylamino-5-aminouracil | cytosol | 3.1.3.-, 3.1.3.104 | - | -